A KEGG organism pathway
Organism: Klebsiella variicola 342 (Prokaryotes > Bacteria > Enterobacteria > Klebsiella)
Derived from the reference map by orthology, which does not show that the pathway is active here.

Reaction sequence 1 (genes listed for only part of it)
Step 1: UDP-N-acetyl-alpha-D-glucosamine => UDP-3-O-(3-hydroxytetradecanoyl)-N-acetylglucosamine. (3R)-3-Hydroxytetradecanoyl-[acyl-carrier protein] + UDP-N-acetyl-alpha-D-glucosamine <=> Acyl-carrier protein + UDP-3-O-(3-hydroxytetradecanoyl)-N-acetylglucosamine (R04567, EC 2.3.1.129). Catalysed by UDP-N-acetylglucosamine acyltransferase: lpxA (KPK_4539).
Step 2: UDP-3-O-(3-hydroxytetradecanoyl)-N-acetylglucosamine => UDP-3-O-(3-hydroxytetradecanoyl)-D-glucosamine. UDP-3-O-(3-hydroxytetradecanoyl)-N-acetylglucosamine + H2O <=> UDP-3-O-(3-hydroxytetradecanoyl)-D-glucosamine + Acetate (R04587, EC 3.5.1.108). Catalysed by UDP-3-O-[3-hydroxymyristoyl] N-acetylglucosamine deacetylase: lpxC (KPK_4641).
Step 3: UDP-3-O-(3-hydroxytetradecanoyl)-D-glucosamine => UDP-2,3-bis(3-hydroxytetradecanoyl)glucosamine. UDP-3-O-(3-hydroxytetradecanoyl)-D-glucosamine + (3R)-3-Hydroxytetradecanoyl-[acyl-carrier protein] <=> UDP-2,3-bis(3-hydroxytetradecanoyl)glucosamine + Acyl-carrier protein (R04550, EC 2.3.1.191). Catalysed by UDP-3-O-[3-hydroxymyristoyl] glucosamine N-acyltransferase: lpxD (KPK_4541).
Step 4: UDP-2,3-bis(3-hydroxytetradecanoyl)glucosamine => Lipid X. UDP-2,3-bis(3-hydroxytetradecanoyl)glucosamine + H2O <=> UMP + Lipid X (R04549, EC 3.6.1.54). Catalysed by UDP-2,3-diacylglucosamine hydrolase: lpxH (KPK_4199).
Step 5: UDP-2,3-bis(3-hydroxytetradecanoyl)glucosamine + Lipid X => Lipid A disaccharide. UDP-2,3-bis(3-hydroxytetradecanoyl)glucosamine + Lipid X <=> UDP + Lipid A disaccharide (R04606, EC 2.4.1.182). Catalysed by lipid-A-disaccharide synthase: lpxB (KPK_4538).
Step 6: Lipid A disaccharide => 2,3,2'3'-Tetrakis(3-hydroxytetradecanoyl)-D-glucosaminyl-1,6-beta-D-glucosamine 1,4'-bisphosphate. Reaction R04657. No gene is listed for this step.
Step 7: 2,3,2'3'-Tetrakis(3-hydroxytetradecanoyl)-D-glucosaminyl-1,6-beta-D-glucosamine 1,4'-bisphosphate => 3-Deoxy-D-manno-octulosonyl-lipid IV(A). 2,3,2'3'-Tetrakis(3-hydroxytetradecanoyl)-D-glucosaminyl-1,6-beta-D-glucosamine 1,4'-bisphosphate + CMP-3-deoxy-D-manno-octulosonate <=> 3-Deoxy-D-manno-octulosonyl-lipid IV(A) + CMP (R04658, EC 2.4.99.12). Catalysed by 3-deoxy-D-manno-octulosonic-acid transferase: waaA (KPK_0122).
Step 8: 3-Deoxy-D-manno-octulosonyl-lipid IV(A) => KDO2-lipid IVA. 3-Deoxy-D-manno-octulosonyl-lipid IV(A) + CMP-3-deoxy-D-manno-octulosonate <=> KDO2-lipid IVA + CMP (R05074, EC 2.4.99.13). Catalysed by 3-deoxy-D-manno-octulosonic-acid transferase: waaA.
Step 9: KDO2-lipid IVA => Lauroyl-KDO2-lipid IV(A). Dodecanoyl-[acyl-carrier protein] + KDO2-lipid IVA <=> Lauroyl-KDO2-lipid IV(A) + Acyl-carrier protein (R05146, EC 2.3.1.241). Catalysed by Kdo2-lipid IVA lauroyltransferase/acyltransferase: lpxL_1 (KPK_3489), lpxL_2 (KPK_4096).
Step 10: Lauroyl-KDO2-lipid IV(A) => KDO2-lipid A. Tetradecanoyl-[acp] + Lauroyl-KDO2-lipid IV(A) <=> KDO2-lipid A + Acyl-carrier protein (R05075, EC 2.3.1.243). Catalysed by lauroyl-Kdo2-lipid IVA myristoyltransferase: msbB (KPK_1914).

Further reactions
- 1-Dephospho-KDO2-lipid A => 1-PEtN-KDO2-lipid A. Phosphatidylethanolamine + 1-Dephospho-KDO2-lipid A <=> Diacylglycerol + 1-PEtN-KDO2-lipid A (R12202, EC 2.7.8.43). Catalysed by lipid A ethanolaminephosphotransferase: KPK_3764.
- Undecaprenyl phosphate alpha-L-Ara4N + 2,3,2'3'-Tetrakis(3-hydroxytetradecanoyl)-D-glucosaminyl-1,6-beta-D-glucosamine 1,4'-bisphosphate => Lipid IIA. Undecaprenyl phosphate alpha-L-Ara4N + 2,3,2'3'-Tetrakis(3-hydroxytetradecanoyl)-D-glucosaminyl-1,6-beta-D-glucosamine 1,4'-bisphosphate <=> Lipid IIA + di-trans,poly-cis-Undecaprenyl phosphate (R09773, EC 2.4.2.43). Catalysed by 4-amino-4-deoxy-L-arabinose transferase: arnT (KPK_0270).
- Lipid IIA => Lipid IIB. Palmitoylphosphatidylcholine + Lipid IIA <=> 2-Acyl-sn-glycero-3-phosphocholine + Lipid IIB (R12206, EC 2.3.1.251). Catalysed by lipid IVA palmitoyltransferase: pagP (KPK_3918), KPK_A0097.
- 2,3,2'3'-Tetrakis(3-hydroxytetradecanoyl)-D-glucosaminyl-1,6-beta-D-glucosamine 1,4'-bisphosphate => Lipid IVB. Palmitoylphosphatidylcholine + 2,3,2'3'-Tetrakis(3-hydroxytetradecanoyl)-D-glucosaminyl-1,6-beta-D-glucosamine 1,4'-bisphosphate <=> 2-Acyl-sn-glycero-3-phosphocholine + Lipid IVB (R12187, EC 2.3.1.251). Catalysed by lipid IVA palmitoyltransferase: pagP, KPK_A0097.
- Undecaprenyl phosphate alpha-L-Ara4N + Lipid IVB => Lipid IIB. Undecaprenyl phosphate alpha-L-Ara4N + Lipid IVB <=> Lipid IIB + di-trans,poly-cis-Undecaprenyl phosphate (R12207, EC 2.4.2.43). Catalysed by 4-amino-4-deoxy-L-arabinose transferase: arnT.
- Deacyl-lipid IVA => Deacyl-lipid IVB. Palmitoylphosphatidylcholine + Deacyl-lipid IVA <=> 2-Acyl-sn-glycero-3-phosphocholine + Deacyl-lipid IVB (R12200, EC 2.3.1.251). Catalysed by lipid IVA palmitoyltransferase: pagP, KPK_A0097.
- KDO2-lipid IVA => (9Z)-Hexadec-9-enoyl-KDO2-lipid IV(A). Hexadecenoyl-[acyl-carrier protein] + KDO2-lipid IVA <=> (9Z)-Hexadec-9-enoyl-KDO2-lipid IV(A) + Acyl-carrier protein (R10906, EC 2.3.1.242). Catalysed by KDO2-lipid IV(A) palmitoleoyltransferase: KPK_3319, lpxL (KPK_4958).
- (9Z)-Hexadec-9-enoyl-KDO2-lipid IV(A) => Palmitoleoyl-myristoyl-KDO2-lipid A. Tetradecanoyl-[acp] + (9Z)-Hexadec-9-enoyl-KDO2-lipid IV(A) <=> Palmitoleoyl-myristoyl-KDO2-lipid A + Acyl-carrier protein (R12197, EC 2.3.1.243). Catalysed by lauroyl-Kdo2-lipid IVA myristoyltransferase: msbB.
- Undecaprenyl phosphate alpha-L-Ara4N + KDO2-lipid A => alpha-Kdo-(2->4)-alpha-Kdo-(2->6)-[4-P-L-Ara4N]-lipid A. KDO2-lipid A + Undecaprenyl phosphate alpha-L-Ara4N <=> alpha-Kdo-(2->4)-alpha-Kdo-(2->6)-[4-P-L-Ara4N]-lipid A + di-trans,poly-cis-Undecaprenyl phosphate (R09781, EC 2.4.2.43). Catalysed by 4-amino-4-deoxy-L-arabinose transferase: arnT.
- KDO2-lipid A => KDO2-lipid A 1-diphosphate. di-trans,poly-cis-Undecaprenyl diphosphate + KDO2-lipid A <=> di-trans,poly-cis-Undecaprenyl phosphate + KDO2-lipid A 1-diphosphate (R11186, EC 2.7.4.29). Catalysed by Kdo2-lipid A phosphotransferase: KPK_1555.
- KDO2-lipid A => PEtN-KDO2-lipid A. Phosphatidylethanolamine + KDO2-lipid A <=> 1,2-Diacyl-sn-glycerol + PEtN-KDO2-lipid A (R11204, EC 2.7.8.42). Catalysed by KDO II ethanolaminephosphotransferase: KPK_0202.
- KDO2-lipid A => KDO2-lipid A 1-(2-aminoethyl diphosphate). Phosphatidylethanolamine + KDO2-lipid A <=> Diacylglycerol + KDO2-lipid A 1-(2-aminoethyl diphosphate) (R11555, EC 2.7.8.43). Catalysed by lipid A ethanolaminephosphotransferase: KPK_3764.
- KDO2-lipid A 1-(2-aminoethyl diphosphate) => KDO2-lipid A 1,4'-bis(2-aminoethyl diphosphate). Phosphatidylethanolamine + KDO2-lipid A 1-(2-aminoethyl diphosphate) <=> Diacylglycerol + KDO2-lipid A 1,4'-bis(2-aminoethyl diphosphate) (R11557, EC 2.7.8.43). Catalysed by lipid A ethanolaminephosphotransferase: KPK_3764.
- KDO2-lipid A => (S)-2-Hydroxymyristate-modified lipid A. KDO2-lipid A + 2-Oxoglutarate + Oxygen <=> (S)-2-Hydroxymyristate-modified lipid A + Succinate + CO2 (R12210, EC 1.14.11.-). Catalysed by beta-hydroxylase: KPK_1133.
- KDO2-lipid A => C16-KDO2-lipid A. Palmitoylphosphatidylcholine + KDO2-lipid A <=> 2-Acyl-sn-glycero-3-phosphocholine + C16-KDO2-lipid A (R12211, EC 2.3.1.251). Catalysed by lipid IVA palmitoyltransferase: pagP, KPK_A0097.
- D-Arabinose 5-phosphate => 3-Deoxy-D-manno-octulosonate 8-phosphate. 3-Deoxy-D-manno-octulosonate 8-phosphate + Orthophosphate <=> Phosphoenolpyruvate + D-Arabinose 5-phosphate + H2O (R03254, EC 2.5.1.55). Catalysed by 2-dehydro-3-deoxyphosphooctonate aldolase (KDO 8-P synthase): kdsA (KPK_2073).
- 3-Deoxy-D-manno-octulosonate 8-phosphate => 3-Deoxy-D-manno-octulosonate. 3-Deoxy-D-manno-octulosonate 8-phosphate + H2O <=> 3-Deoxy-D-manno-octulosonate + Orthophosphate (R03350, EC 3.1.3.45). Catalysed by 3-deoxy-D-manno-octulosonate 8-phosphate phosphatase (KDO 8-P phosphatase): kdsC (KPK_0513).
- 3-Deoxy-D-manno-octulosonate => CMP-3-deoxy-D-manno-octulosonate. CTP + 3-Deoxy-D-manno-octulosonate <=> Diphosphate + CMP-3-deoxy-D-manno-octulosonate (R03351, EC 2.7.7.38). Catalysed by 3-deoxy-manno-octulosonate cytidylyltransferase (CMP-KDO synthetase): kdsB (KPK_3614).
- Sedoheptulose 7-phosphate <=> D-glycero-beta-D-manno-Heptose 7-phosphate (R05645, EC 5.3.1.28). Catalysed by D-sedoheptulose 7-phosphate isomerase: gmhA (KPK_4496).
- D-glycero-beta-D-manno-Heptose 7-phosphate => D-glycero-beta-D-manno-Heptose 1,7-bisphosphate. ATP + D-glycero-beta-D-manno-Heptose 7-phosphate <=> ADP + D-glycero-beta-D-manno-Heptose 1,7-bisphosphate (R05646, EC 2.7.1.167). Catalysed by D-beta-D-heptose 7-phosphate kinase / D-beta-D-heptose 1-phosphate adenosyltransferase: hldE (KPK_0665).
- D-glycero-beta-D-manno-Heptose 1,7-bisphosphate => D-glycero-beta-D-manno-Heptose 1-phosphate. D-glycero-beta-D-manno-Heptose 1,7-bisphosphate + H2O <=> D-glycero-beta-D-manno-Heptose 1-phosphate + Orthophosphate (R05647, EC 3.1.3.82). Catalysed by D-glycero-D-manno-heptose 1,7-bisphosphate phosphatase: KPK_4520.
- D-glycero-beta-D-manno-Heptose 1-phosphate => ADP-D-glycero-beta-D-manno-heptose. ATP + D-glycero-beta-D-manno-Heptose 1-phosphate <=> Diphosphate + ADP-D-glycero-beta-D-manno-heptose (R05644, EC 2.7.7.70). Catalysed by D-beta-D-heptose 7-phosphate kinase / D-beta-D-heptose 1-phosphate adenosyltransferase: hldE.
- ADP-D-glycero-beta-D-manno-heptose <=> ADP-L-glycero-beta-D-manno-heptose (R05176, EC 5.1.3.20). Catalysed by ADP-L-glycero-D-manno-heptose 6-epimerase: rfaD (KPK_0133).
- Sedoheptulose 7-phosphate <=> D-glycero-alpha-D-manno-Heptose 7-phosphate (R09769, EC 5.3.1.28). Catalysed by D-sedoheptulose 7-phosphate isomerase: gmhA.
- D-glycero-alpha-D-manno-Heptose 1,7-bisphosphate => D-glycero-alpha-D-manno-Heptose 1-phosphate. D-glycero-alpha-D-manno-Heptose 1,7-bisphosphate + H2O <=> D-glycero-alpha-D-manno-Heptose 1-phosphate + Orthophosphate (R09771, EC 3.1.3.83). Catalysed by D-glycero-D-manno-heptose 1,7-bisphosphate phosphatase: KPK_4520.
- Octadecanoyl-[acyl-carrier protein] + H. pylori KDO2-lipid IVA <=> Stearoyl-KDO2-lipid IVA + Acyl-carrier protein (R12193, EC 2.3.1.-). Catalysed by Kdo2-lipid IVA lauroyltransferase/acyltransferase: lpxL_1, lpxL_2.
- D-Arabinose 5-phosphate <=> D-Ribulose 5-phosphate (R01530, EC 5.3.1.13). Catalysed by arabinose-5-phosphate isomerase: kdsD (KPK_0514).
- 3-Deoxy-D-manno-octulosonyl-lipid IV(A) + CMP-3-deoxy-D-manno-octulosonate <=> Di[3-deoxy-D-manno-octulosonyl]-lipid IV(A) + CMP (R06285, EC 2.4.99.13). Catalysed by 3-deoxy-D-manno-octulosonic-acid transferase: waaA.

Other genes on the map
- rfaC (KPK_0131): lipopolysaccharide heptosyltransferase I [K02841; EC 2.4.99.23]
- rfaF (KPK_0132): lipopolysaccharide heptosyltransferase II [K02843; EC 2.4.99.24]
- rfaQ (KPK_0126): lipopolysaccharide core biosynthesis glycosyltransferase RfaQ [K02849; EC 2.4.99.25]
- KPK_0123: glycosyl transferase, group 2 family protein [K19354; EC 2.4.1.-]
- KPK_0125: putative lipopolysaccharide core biosynthesis protein RfaG [K02844; EC 2.4.1.-]

The pathway described above: Lipopolysaccharide biosynthesis - Klebsiella variicola 342
KEGG pathway kpe00540
Class: Metabolism > Glycan biosynthesis and metabolism
